Sulfur cycle - Clostridium beijerinckii NCIMB 8052
KEGG pathway cbe01320
Organism: Clostridium beijerinckii NCIMB 8052 (Prokaryotes > Bacteria > Clostridia > Clostridium)
Genes are placed on KEGG's reference pathway by orthology. The organism may not use every step.
Class: Pathway map

[Reactions]
  Sulfate => Adenylyl sulfate. ATP + Sulfate <=> Diphosphate + Adenylyl sulfate (R00529, EC 2.7.7.4). Catalysed by sulfate adenylyltransferase subunit 1: Cbei_4186; sulfate adenylyltransferase subunit 2: Cbei_4187.
  Adenylyl sulfate => Sulfite. AMP + Sulfite + FAD <=> Adenylyl sulfate + FADH2 (R08553, EC 1.8.99.2). Catalysed by adenylylsulfate reductase, subunit A: Cbei_4189; adenylylsulfate reductase, subunit B: Cbei_4188.
  Hydrogen sulfide => L-Cysteine. O-Acetyl-L-serine + Hydrogen sulfide <=> L-Cysteine + Acetate (R00897, EC 2.5.1.47). Catalysed by cysteine synthase: Cbei_0577, Cbei_0630, Cbei_4356.

[Other genes on the map]
  Cbei_2968: DoxX family protein [K16937; EC 1.8.5.2]
  Cbei_3846: hypothetical protein [K16937; EC 1.8.5.2]

[Modules complete in this genome]
  Cysteine biosynthesis, serine => cysteine (M00021)
